One subsystem of tarmodelspombe (hongzhonglu/AlphaGEM), a genome-scale metabolic model of an organism or community that the file does not name: 19 reactions and 56 genes.

1. alcohol acetyltransferase (hexanol), EC 2.3.1.84
   acetyl-CoA + hexanol <=> CoA + hexyl acetate  (mitochondrion)
   Genes: Q09710 or O42881 or O94437
   KEGG R00627
   Note: added for FA ester pathways (PR #190)

2. mitochondrial ethanol O-acetyltransferase, EC 2.3.1.268
   acetyl-CoA + ethanol => CoA + ethyl acetate  (mitochondrion)
   Genes: O42881 or O94437
   KEGG R11957
   Note: added for FA ester pathways (PR #190)

3. pyruvate decarboxylase (aldedyde-forming), EC 4.1.1.1
   2-oxobutanoate + H+ => CO2 + propanal  (cytosol)
   Genes: Q9P7P6 or Q92345 or Q9Y7M1 or Q09737 or O42873
   KEGG R00636
   Note: added for FA ester pathways (PR #190)

4. aldehyde dehydrogenase (1-propanol, NAD), EC 1.1.1.-, 1.1.1.1, 1.1.1.284
   H+ + NADH + propanal => NAD + propanol  (cytosol)
   Genes: P78870 or O94564 or Q9P6I8 or O42909 or O74822 or Q9P7F4 or Q9C0Y6 or O74540 or P36624 or Q10488 or P00332 or O74489
   KEGG R00754
   Note: added for FA ester pathways (PR #190)

5. alcohol acetyltransferase (propanol), EC 2.3.1.84
   acetyl-CoA + propanol => CoA + propyl acetate  (cytosol)
   Genes: Q09710 or O42881 or O94437
   Note: added for FA ester pathways (PR #190)

6. aldehyde dehydrogenase (1-propanol, NADP), EC 1.1.1.-, 1.1.1.2
   H+ + NADPH + propanal => NADP(+) + propanol  (cytosol)
   Genes: O13848 or Q09923 or O59826 or O94521 or O14295 or O14088 or Q9USV2 or O74540 or P78870 or O94564 or Q9P6I8 or O42909 or O74822 or Q9C0Y6 or Q9P7F4 or P36624 or Q10494 or O42888 or Q10488 or P00332 or O74489 or G2TRN6 or O94315 or Q9P7U2 or Q9C1X5 or O14125
   Note: added for FA ester pathways (PR #190)

7. aldehyde dehydrogenase, EC 1.2.1.5
   H2O + NAD + propanal <=> H+ + NADH + propionate  (cytosol)
   Genes: O59808 or Q9UTM8 or O74766 or Q9URW9 or O14293
   Note: added for FA ester pathways (PR #190)

8. aldehyde dehydrogenase (1-propanol, NAD), EC 1.1.1.1
   H+ + NADH + propanal => NAD + propanol  (mitochondrion)
   Genes: Q09669 or P78870 or O94564 or Q9P6I8 or O42909 or O74822 or Q9P7F4 or Q9C0Y6 or O74540 or P36624 or Q10488 or P00332 or O74489
   Note: added for FA ester pathways (PR #190)

9. 2-oxo acid decarboxylase, EC 4.1.1.1
   4-methylthio-2-oxobutanoate + H+ <=> CO2 + methional  (cytosol)
   Genes: Q9Y7S6 or O94570 or O14192 or P36605 or Q10089 or O13940 or Q9P7L5 or Q9US34 or O74548 or O13837 or O94492 or O94431 or O94562
   KEGG R00636
   Note: added for FA ester pathways (PR #190)

10. aldehyde dehydrogenase (methionol, NAD), EC 1.1.1.-, 1.1.1.1, 1.1.1.284
   H+ + NADH + methional => NAD + methionol  (cytosol)
   Genes: P78870 or O94564 or Q9P6I8 or O42909 or O74822 or Q9P7F4 or Q9C0Y6 or O74540 or P36624 or Q10488 or P00332 or O74489
   KEGG R00754
   Note: added for FA ester pathways (PR #190)

11. alcohol acetyltransferase (methionol), EC 2.3.1.84
   acetyl-CoA + methionol => CoA + methionyl acetate  (cytosol)
   Genes: Q09710 or O42881 or O94437
   Note: added for FA ester pathways (PR #190)

12. aldehyde dehydrogenase (methionol, NADP), EC 1.1.1.-, 1.1.1.2
   H+ + NADPH + methional => NADP(+) + methionol  (cytosol)
   Genes: O13848 or Q09923 or O59826 or O94521 or O14295 or O14088 or Q9USV2 or O74540 or P78870 or O94564 or Q9P6I8 or O42909 or O74822 or Q9C0Y6 or Q9P7F4 or P36624 or Q10494 or O42888 or Q10488 or P00332 or O74489 or G2TRN6 or O94315 or Q9P7U2 or Q9C1X5 or O14125
   Note: added for FA ester pathways (PR #190)

13. aldehyde dehydrogenase (methionol, NAD), EC 1.1.1.1
   H+ + NADH + methional => NAD + methionol  (mitochondrion)
   Genes: Q09669 or P78870 or O94564 or Q9P6I8 or O42909 or O74822 or Q9P7F4 or Q9C0Y6 or O74540 or P36624 or Q10488 or P00332 or O74489
   Note: added for FA ester pathways (PR #190)

14. pyruvate decarboxylase (hydroxy-phenyl), EC 4.1.1.1
   3-(4-hydroxyphenyl)pyruvate + H+ => CO2 + (4-hydroxyphenyl)acetaldehyde  (cytosol)
   Genes: Q9P7P6 or Q92345 or Q9Y7M1 or Q09737 or O42873
   Note: added for FA ester pathways (PR #190)

15. aldehyde dehydrogenase (tyrosol, NAD), EC 1.1.1.-, 1.1.1.1, 1.1.1.284
   H+ + NADH + (4-hydroxyphenyl)acetaldehyde => NAD + tyrosol  (cytosol)
   Genes: P78870 or O94564 or Q9P6I8 or O42909 or O74822 or Q9P7F4 or Q9C0Y6 or O74540 or P36624 or Q10488 or P00332 or O74489
   Note: added for FA ester pathways (PR #190)

16. alcohol acetyltransferase (tyrosol), EC 2.3.1.84
   acetyl-CoA + tyrosol => CoA + tyrosyl acetate  (cytosol)
   Genes: Q09710 or O42881 or O94437
   Note: added for FA ester pathways (PR #190)

17. aldehyde dehydrogenase (tyrosol, NADP), EC 1.1.1.-, 1.1.1.2
   H+ + NADPH + (4-hydroxyphenyl)acetaldehyde => NADP(+) + tyrosol  (cytosol)
   Genes: O13848 or Q09923 or O59826 or O94521 or O14295 or O14088 or Q9USV2 or O74540 or P78870 or O94564 or Q9P6I8 or O42909 or O74822 or Q9C0Y6 or Q9P7F4 or P36624 or Q10494 or O42888 or Q10488 or P00332 or O74489 or G2TRN6 or O94315 or Q9P7U2 or Q9C1X5 or O14125
   Note: added for FA ester pathways (PR #190)

18. aldehyde dehydrogenase (tyrosol, NAD), EC 1.1.1.1
   H+ + NADH + (4-hydroxyphenyl)acetaldehyde => NAD + tyrosol  (mitochondrion)
   Genes: Q09669 or P78870 or O94564 or Q9P6I8 or O42909 or O74822 or Q9P7F4 or Q9C0Y6 or O74540 or P36624 or Q10488 or P00332 or O74489
   Note: added for FA ester pathways (PR #190)

19. short-chain-fatty-acid-CoA ligase (propionate), EC 6.2.1.3
   ATP + CoA + propionate <=> AMP + diphosphate + propionyl-CoA  (compartment p)
   Genes: Q9P7D7 or O74976 or O60135
   Note: added for FA ester pathways (PR #190)

Subsystem: Fatty acid ester pathway